One subsystem of E. coli iJR904 (bioasp/meneco-pp), a genome-scale metabolic model of an organism or community that the file does not name: 9 reactions.
The model file names no subsystems; reactions are grouped by the subsystem or pathway that their identifiers have in BiGG, VMH, KEGG or MetaCyc, so a group may be only a fragment of its pathway.

- Dopamine + H2O + O2 => Hydrogen peroxide + 3,4-Dihydroxyphenylacetaldehyde + Ammonium in the periplasm. 4-(2-Aminoethyl)-1,2-benzenediol:oxygen oxidoreductase(deaminating)(flavin-containing) (EC 1.4.3.21, 1.4.3.4, 1.4.9.2), no gene assigned.
- H+ + Nicotinamide adenine dinucleotide - reduced + 2 Nitric oxide => H2O + Nicotinamide adenine dinucleotide + Nitrous oxide in the cytosol. NADH:flavorubredoxin oxidoreductase (EC 1.7.1.14), no gene assigned.
- Ubiquinol-8 [cytosol] + Nitrate [periplasm] => Nitrite [periplasm] + H2O [periplasm] + Ubiquinone-8 [cytosol]. Nitrate reductase (Ubiquinol-8), no gene assigned.
- Menaquinol 8 [cytosol] + Nitrate [periplasm] => Menaquinone 8 [cytosol] + Nitrite [periplasm] + H2O [periplasm]. Nitrate reductase (Menaquinol-8) (periplasm) (EC 1.7.99.4), no gene assigned.
- Nicotinamide adenine dinucleotide - reduced + 2 Nitric oxide + 2 O2 => H+ + 2 Nitrate + Nicotinamide adenine dinucleotide in the cytosol. Nitric oxide dioxygenase (EC 1.14.12.17), no gene assigned.
- Nicotinamide adenine dinucleotide phosphate - reduced + 2 Nitric oxide + 2 O2 => Nicotinamide adenine dinucleotide phosphate + H+ + 2 Nitrate in the cytosol. Nitric oxide dioxygenase (EC 1.14.12.17), no gene assigned.
- Oxalureate + Phosphate => Carbamoyl phosphate + Oxamate in the cytosol. Oxamate transcarbamoylase (EC 2.1.3.5), no gene assigned.
- H2O + O2 + Phenethylamine => Phenylacetaldehyde + Hydrogen peroxide + Ammonium in the periplasm. Phenethylamine oxidase (EC 1.4.3.21, 1.4.3.22, 1.4.3.4), no gene assigned.
- 2 H+ + H2O + (-)-Ureidoglycolate => CO2 + 2 Ammonium + Glyoxylate in the cytosol. Ureidoglycolate hydrolase (EC 3.5.1.116, 3.5.3.19), no gene assigned.

Subsystem: Nitrogen metabolism